Pentose and glucuronate interconversions in Escherichia coli 99 1781
Subsystem of AGORA2 Escherichia coli 99 1781, a genome-scale metabolic model of Escherichia coli 99 1781, version 2.01. It holds 27 reactions and 44 genes.

1. arabinose-5-phosphate isomerase (A5PISO), EC 5.3.1.13
   D-ribulose 5-phosphate(2-) <-> D-Arabinose 5-phosphate  (cytosol)
   Genes: BC65_RS05075 or BC65_RS06855

2. L-Arabitol:NAD+ 1-oxidoreductase (ABTLOR)
   L-arabinitol + NAD+ <-> L-arabinose + H+ + NADH  (cytosol)
   Genes: WP_001186359.1

3. L-arabinitol:NADP oxidoreductase (ABTOXy), EC 1.1.1.21
   L-arabinitol + NADP+ <-> L-arabinose + H+ + NADPH  (cytosol)
   Genes: WP_001186359.1

4. L-arabinose isomerase (ARAI), EC 5.3.1.4
   L-arabinose <-> L-Ribulose  (cytosol)
   Genes: (BC65_RS22670 or WP_000151715.1) or (BC65_RS11285 or BC65_RS11205 or WP_001170658.1 or BC65_RS13645)

5. altronate hydrolase (ALTRH), EC 4.2.1.7
   D-Altronate -> 2-Dehydro-3-deoxy-D-gluconate + H2O  (cytosol)
   Genes: WP_001199352.1 or BC65_RS05605

6. 2-dehydro-3-deoxygluconokinase (DDGLK), EC 2.7.1.178, 2.7.1.45
   2-Dehydro-3-deoxy-D-gluconate + ATP -> 2-Dehydro-3-deoxy-D-gluconate 6-phosphate + ADP + H+  (cytosol)
   Genes: BC65_RS16015

7. 2-deoxy-D-gluconate 3-dehydrogenase (DGC3D2)
   2-Dehydro-3-deoxy-D-gluconate + NAD+ <-> 2,5-Diketo-3-deoxy-D-gluconate + H+ + NADH  (cytosol)
   Genes: BC65_RS06860 or WP_000603526.1

8. 2-deoxy-D-gluconate 3-dehydrogenase (DOGDH)
   2-Deoxy-D-gluconate + NAD+ <-> 3-Dehydro-2-deoxy-D-gluconate + H+ + NADH  (cytosol)
   Genes: WP_000603526.1 or BC65_RS06860

9. D ribose aldose ketose isomerase (DRIBI)
   D-ribose <-> D-ribulose  (cytosol)
   Genes: BC65_RS15230

10. L-Galactono-1,4-lactone:oxygen 3-oxidoreductase (GLACOR)
   L-Galactono-1,4-lactone + O2 <-> L-ascorbate + Hydrogen peroxide + H+  (cytosol)
   Genes: WP_000853959.1

11. D-Galactono-1,4-lactone hydroxyacylhydrolase (GLHAH)
   gamma-D-Galactonolactone + H2O <-> D-Galactonate + H+  (cytosol)
   Genes: WP_000635546.1

12. ATP:D-galacturonate 1-phosphotransferase (GLRNTPT)
   ATP + D-Galacturonate <-> ADP + D-Galacturonate 1-phosphate  (cytosol)
   Genes: WP_001295424.1

13. glucuronate isomerase (D-glucuronate) (GUI1), EC 5.3.1.12
   D-glucuronate <-> D-Fructuronate  (cytosol)
   Genes: WP_000187445.1 or BC65_RS05600

14. Mannonate oxidoreductase (MANAO), EC 1.1.1.57
   D-Mannonate + NAD+ <-> D-Fructuronate + H+ + NADH  (cytosol)
   Genes: (BC65_RS13995 or BC65_RS23400) or WP_000208194.1

15. glucuronate isomerase (D-galacturonate) (GUI2), EC 5.3.1.12
   D-Galacturonate <-> D-Tagaturonate  (cytosol)
   Genes: WP_000187445.1 or BC65_RS05600

16. tagaturonate reductase (TAGURr), EC 1.1.1.58
   D-Altronate + NAD+ <-> H+ + NADH + D-Tagaturonate  (cytosol)
   Genes: BC65_RS14115 or WP_000854633.1

17. 3-keto-L-gulonate 6-phosphate decarboxylase (KG6PDC), EC 4.1.1.85
   3-keto-L-gulonate-6-phosphate + H+ -> CO2 + L-Xylulose 5-phosphate  (cytosol)
   Genes: BC65_RS00360

18. L-ribulose-5-phosphate 3-epimerase (RB5PE), EC 5.1.3.22, 5.-.-.-
   L-Ribulose 5-phosphate <-> L-Xylulose 5-phosphate  (cytosol)
   Genes: 1005439.3.4298_38.peg or 1005439.3.5157_37.peg

19. lacaldehyde reductase (R-propane-1,2-diol forming) (LCARR), EC 1.1.1.77
   H+ + (R)-lactaldehyde + NADH <-> (R)-propane-1,2-diol + NAD+  (cytosol)
   Genes: BC65_RS07075 or WP_000013588.1

20. Lacaldehyde reductase (R-propane-1,2-diol forming), NADPH (LCARRy), EC 1.1.1.21
   H+ + (R)-lactaldehyde + NADPH <-> (R)-propane-1,2-diol + NADP+  (cytosol)
   Genes: WP_001186359.1

21. D-mannonate hydrolyase (MNNH), EC 4.2.1.8
   D-Mannonate -> 2-Dehydro-3-deoxy-D-gluconate + H2O  (cytosol)
   Genes: BC65_RS23405 or WP_000438581.1

22. ATP:D-ribulose-5-phosphate 1-phosphotransferase (PRKIN), EC 2.7.1.19
   ATP + D-ribulose 5-phosphate(2-) <-> ADP + H+ + D-Ribulose 1,5-bisphosphate  (cytosol)
   Genes: WP_001274677.1 or BC65_RS23040

23. L-ribulose-phosphate 4-epimerase (RBP4E), EC 5.1.3.4
   L-Ribulose 5-phosphate <-> D-xylulose 5-phosphate(2-)  (cytosol)
   Genes: BC65_RS22675 or WP_000888654.1

24. Rhamnulokinase (RMK2), EC 2.7.1.5
   ATP + L-xylulose <-> ADP + H+ + L-Xylulose 1-phosphate  (cytosol)
   Genes: BC65_RS01860 or WP_000144081.1

25. UDP-glucose 4,6-hydro-lyase (UDP-4-dehydro-6-deoxy-D-glucose-forming) (UDPG46HL)
   UDPglucose <-> H2O + UDP-4-dehydro-6-deoxy-D-glucose  (cytosol)
   Genes: BC65_RS23405 or WP_000438581.1

26. UDPglucoseNAD+ oxidoreductase (UDPGDr), EC 1.1.1.22
   H2O + 2 NAD+ + UDPglucose <-> 3 H+ + 2 NADH + UDP-D-glucuronate  (cytosol)
   Genes: WP_000704871.1 or BC65_RS11305

27. xylose isomerase (XYLI1), EC 5.3.1.5
   aldehydo-D-xylose <-> D-xylulose  (cytosol)
   Genes: (WP_001149589.1 or BC65_RS15775) or (BC65_RS01225 or WP_000789986.1)